Gut microbiome atlas model msp_0175: Lysine degradation
Organism: Lachnospiraceae bacterium TF01-11 / [Clostridium] sp. CAG:122 (metagenomic species pangenome msp_0175)
5 reactions.
The model file names no subsystems; reactions are grouped by the subsystem or pathway that their identifiers have in BiGG, VMH, KEGG or MetaCyc, so a group may be only a fragment of its pathway.

1. L-Lysine racemase (rxn00320), EC 5.1.1.5, 5.1.1.9
   L-Lysine <-> D-Lysine  (cytosol)

2. L-Lysine carboxy-lyase (rxn00322), EC 4.1.1.18
   L-Lysine + H+ -> CO2 + Cadaverine  (cytosol)

3. Butanoyl-CoA:(acceptor) 2,3-oxidoreductase (rxn00868), EC 1.3.1.44, 1.3.99.2
   NADH + H+ + Crotonyl-CoA -> NAD + Butyryl-CoA  (cytosol)

4. 4-Trimethylammoniobutanal:NAD+ 1-oxidoreductase (rxn02350), EC 1.2.1.3, 1.2.1.47
   H2O + NAD + 4-Trimethylammoniobutanal -> NADH + 2 H+ + gamma-butyrobetaine  (cytosol)

5. 5,10-Methylenetetrahydrofolate:glycine hydroxymethyltransferase (rxn02351), EC 2.1.2.1, 4.1.2.-
   Glycine + 4-Trimethylammoniobutanal <-> 3-Hydroxy-N6,N6,N6-trimethyl-L-lysine  (cytosol)